De Novo Triacylglycerol Biosynthesis TG(14:0/20:3(8Z,11Z,14Z)/22:5(7Z,10Z,13Z,16Z,19Z)) (SMP0088268, PW089287)

Organism: Rattus norvegicus
Category: Metabolic

Description
A triglyceride (TG, triacylglycerol, TAG, or triacylglyceride) is an ester derived from glycerol and three fatty acids. Triglycerides are the main constituents of body fat in humans and other animals, as well as vegetable fat. They are also present in the blood to enable the bidirectional transference of adipose fat and blood glucose from the liver, and are a major component of human skin oils (Wikipedia). De novo biosynthesis of triglycerides is also known as the phosphatidic acid pathway, and it is mainly associated with the liver and adipose tissue. All membrane-localized enzymes are coloured dark green in the image. First, dihydroxyacetone phosphate (or glycerone phosphate) from glycolysis is used by the cytosolic enzyme glycerol-3-phosphate dehydrogenase [NAD(+)] to synthesize sn-glycerol 3-phosphate. Second, the mitochondrial outer membrane enzyme glycerol-3-phosphate acyltransferase esterifies an acyl-group to the sn-1 position of sn-glycerol 3-phosphate to form 1-acyl-sn-glycerol 3-phosphate (lysophosphatidic acid or LPA). The next three steps are localized to the endoplasmic reticulum membrane. The enzyme 1-acyl-sn-glycerol-3-phosphate acyltransferase converts LPA into phosphatidic acid (1,2-diacyl-sn-glycerol 3-phosphate) by esterifying an acyl-group to the sn-2 position of the glycerol backbone. Next, magnesium-dependent phosphatidate phosphatase catalyzes the conversion of phosphatidic acid into diacylglycerol. Last, the enzyme diacylglycerol O-acyltransferase synthesizes triacylglycerol from diacylglycerol and a fatty acyl-CoA.

Reactions and transport
1. NADH + Dihydroxyacetone phosphate + Hydrogen Ion => NAD + Glycerol 3-phosphate; catalysed by Glycerol-3-phosphate dehydrogenase [NAD(+)], cytoplasmic (Gpd1l)
2. Tetradecanoyl-CoA + Glycerol 3-phosphate => Coenzyme A + LPA(14:0/0:0); catalysed by Glycerol-3-phosphate acyltransferase 2, mitochondrial (Gpat2)
3. Transport: LPA(14:0/0:0) [Mitochondrial Outer Membrane] => LPA(14:0/0:0) [Endoplasmic Reticulum Membrane]
4. Dihomo-gamma-Linolenoyl-CoA + LPA(14:0/0:0) => Coenzyme A + PA(14:0/20:3(8Z,11Z,14Z)); catalysed by 1-acylglycerol-3-phosphate O-acyltransferase 1
5. Water + PA(14:0/20:3(8Z,11Z,14Z)) => DG(14:0/20:3(8Z,11Z,14Z)/0:0) + Phosphate; catalysed by Lipin 2
6. Clupanodonoyl-CoA + DG(14:0/20:3(8Z,11Z,14Z)/0:0) => TG(14:0/20:3(8Z,11Z,14Z)/22:5(7Z,10Z,13Z,16Z,19Z)) + Coenzyme A; catalysed by Diacylglycerol O-acyltransferase (Dgat1)

Linked pathways
Glycolysis via Dihydroxyacetone phosphate

Proteins
Glycerol-3-phosphate dehydrogenase [NAD(+)] (Gpd1l, D3ZAP9); Glycerol-3-phosphate acyltransferase 2, mitochondrial (Gpat2, D3ZI76); 1-acylglycerol-3-phosphate O-acyltransferase 1; Lipin 2; Diacylglycerol O-acyltransferase 1 (Dgat1, Q9ERM3)

Metabolites
Clupanodonoyl-CoA; Coenzyme A; DG(14:0/20:3(8Z,11Z,14Z)/0:0); Dihomo-gamma-Linolenoyl-CoA; Dihydroxyacetone phosphate; Glycerol 3-phosphate; Hydrogen Ion; LPA(14:0/0:0); NAD; NADH; PA(14:0/20:3(8Z,11Z,14Z)); Phosphate; TG(14:0/20:3(8Z,11Z,14Z)/22:5(7Z,10Z,13Z,16Z,19Z)); Tetradecanoyl-CoA; Water